3,6-anhydro-alpha-L-galactopyranose degradation in Citrobacter youngae
Subsystem of Citrobacter_youngae_Metacyc (JunGeng/Microbiota-D3), a genome-scale metabolic model of Citrobacter youngae. It holds 4 reactions and 7 genes.

reaction | equation | compartment | EC | gene rule | PMID
3,6-anhydro-L-galactonate cycloisomerase | 3,6-anhydro-L-galactonate → 2-dehydro-3-deoxy-L-galactonate | system | 5.5.1.25 | QRZ63_RS11045 [WP_048211630.1] | -
2-keto-3-deoxygluconate kinase;2-dehydro-3-deoxygluconokinase;2-keto-3-deoxy-gluconate kinase;2-dehydro-3-deoxy-D-gluconate kinase;2-dehydro-3-deoxygluconate kinase | 2-dehydro-3-deoxy-D-gluconate + ATP → 2-dehydro-3-deoxy-D-gluconate 6-phosphate + ADP + H+ | system | 2.7.1.178, 2.7.1.45 | WP_124021870.1 | -
2-dehydro-3-deoxy-D-gluconate-6-phosphate aldolase;2-keto-3-deoxygluconate 6-phosphate aldolase;2-dehydro-3-deoxy-phosphogluconate aldolase;2-dehydro-3-deoxy-D-gluconate-6-phosphate D-glyceraldehyde-3-phosphate-lyase (pyruvate-forming) | 2-dehydro-3-deoxy-D-gluconate 6-phosphate → D-glyceraldehyde 3-phosphate + pyruvate | system | 4.1.2.55, 4.1.2.14 | kdgA [WP_003034901.1] or WP_124020781.1 or WP_124021895.1 | -
2,5-didehydro-3-deoxy-L-galactonate 5-reductase;2-dehydro-3-deoxy-D-gluconate 5-dehydrogenase;2-keto-3-deoxy-D-gluconate dehydrogenase | 2-dehydro-3-deoxy-D-gluconate + NAD+ ⇌ 3-deoxy-D-glycero-2,5-hexodiulosonate + NADH + H+ | system | 1.1.1.127 | kduD [WP_003033923.1] or WP_124021687.1 | -